One subsystem of SRR9220065.asm1 (Gibbons-Lab/2021_microbiome_course_data), a genome-scale metabolic model of an organism or community that the file does not name: 31 reactions and 35 genes.
The model file names no subsystems; reactions are grouped by the subsystem or pathway that their identifiers have in BiGG, VMH, KEGG or MetaCyc, so a group may be only a fragment of its pathway.

1. Phosphoribosylaminoimidazole carboxylase (mutase rxn), EC 5.4.99.18
   5-amino-1-(5-phospho-D-ribosyl)imidazole-4-carboxylate <=> 5-phosphoribosyl-5-carboxyaminoimidazole  (cytosol)
   Genes: k141_476_2
   Rhea 13193, 13194; KEGG R07405; MetaNetX MNXR95645

2. Aminoimidazole riboside kinase
   Aminoimidazole-riboside + ATP => ADP + 5-amino-1-(5-phospho-D-ribosyl)imidazole + 3 H+  (cytosol)
   Genes: k141_733_656
   MetaNetX MNXR95647

3. Phosphoribosylaminoimidazole carboxylase, EC 6.3.4.18
   5-amino-1-(5-phospho-D-ribosyl)imidazole + ATP + Bicarbonate => 5-phosphoribosyl-5-carboxyaminoimidazole + ADP + H+ + Phosphate  (cytosol)
   Genes: k141_476_1
   Rhea 19317, 19318; MetaNetX MNXR95644

4. Aspartate carbamoyltransferase, EC 2.1.3.2
   L-Aspartate + Carbamoyl phosphate => N-Carbamoyl-L-aspartate + H+ + Phosphate  (cytosol)
   Genes: k141_338_156 or k141_797_38 or (k141_797_38 and k141_797_39)
   Rhea 20013, 20014; KEGG R01397; MetaNetX MNXR96080

5. Dihydroorotase, EC 3.5.2.3
   (S)-Dihydroorotate + H2O <=> N-Carbamoyl-L-aspartate + H+  (cytosol)
   Genes: k141_304_9 or k141_338_267 or k141_692_133 or k141_797_38
   Rhea 24296, 24297; KEGG R01993; MetaNetX MNXR97428

6. CTP synthase (glutamine), EC 6.3.4.2
   ATP + L-Glutamine + H2O + UTP => ADP + CTP + L-Glutamate + 2 H+ + Phosphate  (cytosol)
   Genes: k141_643_42
   Rhea 26426, 26427; KEGG R00573; MetaNetX MNXR96945

7. Dihydoorotic acid dehydrogenase (quinone8)
   (S)-Dihydroorotate + Ubiquinone-8 => Orotate + Ubiquinol-8  (cytosol)
   Genes: k141_692_235
   Rhea 28687, 28688; MetaNetX MNXR97418

8. Orotate phosphoribosyltransferase, EC 2.4.2.10
   Orotidine 5'-phosphate + Diphosphate <=> Orotate + 5-Phospho-alpha-D-ribose 1-diphosphate  (cytosol)
   Genes: k141_499_86
   Rhea 10380, 10381; KEGG R01870; MetaNetX MNXR102231

9. Glutamine phosphoribosyldiphosphate amidotransferase, EC 2.4.2.14
   L-Glutamine + H2O + 5-Phospho-alpha-D-ribose 1-diphosphate => L-Glutamate + Diphosphate + 5-Phospho-beta-D-ribosylamine  (cytosol)
   Genes: k141_733_620
   Rhea 14905, 14906; KEGG R01072; MetaNetX MNXR100287

10. Phosphoribosylglycinamide synthase, EC 6.3.4.13
   ATP + Glycine + 5-Phospho-beta-D-ribosylamine <=> ADP + N1-(5-Phospho-D-ribosyl)glycinamide + H+ + Phosphate  (cytosol)
   Genes: k141_234_2
   KEGG R04144; MetaNetX MNXR103139

11. Phosphoribosylglycinamide formyltransferase, EC 2.1.2.2
   10-Formyltetrahydrofolate + N1-(5-Phospho-D-ribosyl)glycinamide <=> N2-Formyl-N1-(5-phospho-D-ribosyl)glycinamide + H+ + 5,6,7,8-Tetrahydrofolate  (cytosol)
   Genes: k141_234_2 or k141_320_89 or k141_733_147
   Rhea 15053, 15054; KEGG R04325; MetaNetX MNXR99623

12. Phosphoribosylformylglycinamidine synthase, EC 6.3.5.3
   ATP + N2-Formyl-N1-(5-phospho-D-ribosyl)glycinamide + L-Glutamine + H2O => ADP + 2-(Formamido)-N1-(5-phospho-D-ribosyl)acetamidine + L-Glutamate + 2 H+ + Phosphate  (cytosol)
   Genes: k141_320_31
   Rhea 17129, 17130; MetaNetX MNXR138721

13. Phosphoribosylaminoimidazole synthase, EC 6.3.3.1
   ATP + 2-(Formamido)-N1-(5-phospho-D-ribosyl)acetamidine => ADP + 5-amino-1-(5-phospho-D-ribosyl)imidazole + H+ + Phosphate  (cytosol)
   Genes: k141_234_2 or k141_320_90
   Rhea 23032, 23033; MetaNetX MNXR138720

14. Phosphoribosylaminoimidazolecarboxamide formyltransferase, EC 2.1.2.3
   10-Formyltetrahydrofolate + 5-Amino-1-(5-Phospho-D-ribosyl)imidazole-4-carboxamide <=> 5-Formamido-1-(5-phospho-D-ribosyl)imidazole-4-carboxamide + 5,6,7,8-Tetrahydrofolate  (cytosol)
   Genes: k141_234_1
   Rhea 22192, 22193; KEGG R04560; MetaNetX MNXR95639

15. IMP cyclohydrolase, EC 2.1.2.3, 3.5.4.10
   H2O + IMP <=> 5-Formamido-1-(5-phospho-D-ribosyl)imidazole-4-carboxamide  (cytosol)
   Genes: k141_234_1
   Rhea 18445, 18446; KEGG R01127; MetaNetX MNXR100783

16. GAR transformylase-T, EC 2.1.2.-
   ATP + Formate + N1-(5-Phospho-D-ribosyl)glycinamide => ADP + N2-Formyl-N1-(5-phospho-D-ribosyl)glycinamide + H+ + Phosphate  (cytosol)
   Genes: k141_320_89 or k141_733_147
   Rhea 24829, 24830; KEGG R06974; MetaNetX MNXR100042

17. Dihydroorotic acid (menaquinone-8)
   (S)-Dihydroorotate + Menaquinone 8 => Menaquinol 8 + Orotate  (cytosol)
   Genes: k141_692_235
   Rhea 29199, 29200; MetaNetX MNXR97421

18. Dihydoorotic acid dehydrogenase  irreversible, EC 1.3.99.11
   (S)-Dihydroorotate + O2 => Hydrogen peroxide + Orotate  (cytosol)
   Genes: k141_692_235 or k141_733_463
   Rhea 15441, 15442; MetaNetX MNXR97426

19. Orotidine-5'-phosphate decarboxylase, EC 4.1.1.23
   H+ + Orotidine 5'-phosphate => CO2 + UMP  (cytosol)
   Genes: k141_160_68 or k141_499_86
   Rhea 11596, 11597; KEGG R00965; MetaNetX MNXR102190

20. Phosphoribosylaminoimidazolesuccinocarboxamide synthase, EC 6.3.2.6
   5-amino-1-(5-phospho-D-ribosyl)imidazole-4-carboxylate + L-Aspartate + ATP => (S)-2-[5-Amino-1-(5-phospho-D-ribosyl)imidazole-4-carboxamido]succinate + ADP + H+ + Phosphate  (cytosol)
   Genes: k141_320_115
   Rhea 22628, 22629; KEGG R04591; MetaNetX MNXR108987

21. Adenylosuccinate lyase, EC 4.3.2.2
   (S)-2-[5-Amino-1-(5-phospho-D-ribosyl)imidazole-4-carboxamido]succinate <=> 5-Amino-1-(5-Phospho-D-ribosyl)imidazole-4-carboxamide + Fumarate  (cytosol)
   Genes: k141_692_65
   Rhea 23920, 23921; KEGG R04559; MetaNetX MNXR108966

22. Adenylsuccinate lyase, EC 4.3.2.2
   N6-(1,2-Dicarboxyethyl)-AMP <=> AMP + Fumarate  (cytosol)
   Genes: k141_692_65
   Rhea 16853, 16854; KEGG R01083; MetaNetX MNXR95493

23. Fumarate dependent DHORD, EC 1.3.98.1
   (S)-Dihydroorotate + Fumarate => Orotate + Succinate  (cytosol)
   Genes: k141_692_235
   Rhea 30059, 30060; KEGG R01867; MetaNetX MNXR97425

24. Pseudouridine kinase
   ATP + Pseudouridine => ADP + H+ + Pseudouridine 5 phosphate  (cytosol)
   Genes: k141_733_482

25. YUMP synthetase
   Alpha-D-Ribose 5-phosphate + Uracil <=> H2O + Pseudouridine 5 phosphate  (cytosol)
   Genes: k141_252_106 or k141_338_132 or k141_733_481 or (k141_160_52 and k141_643_196 and k141_733_500)
   MetaNetX MNXR103310

26. Adenylosuccinate synthase, EC 6.3.4.4
   L-Aspartate + GTP + IMP => N6-(1,2-Dicarboxyethyl)-AMP + GDP + 2 H+ + Phosphate  (cytosol)
   Genes: k141_797_112
   Rhea 15753, 15754; KEGG R01135; MetaNetX MNXR95495

27. Guanylate kinase  GMPdATP, EC 2.7.4.8
   DATP + GMP <=> DADP + GDP  (cytosol)
   Genes: k141_499_92
   MetaNetX MNXR100145

28. GMP reductase, EC 1.7.1.7
   GMP + 2 H+ + NADPH => IMP + NADP+ + Ammonium  (cytosol)
   Genes: k141_338_88
   Rhea 17185, 17186; KEGG R01134; MetaNetX MNXR100382

29. IMP dehydrogenase, EC 1.1.1.205
   H2O + IMP + NAD+ => H+ + NADH + Xanthosine 5'-phosphate  (cytosol)
   Genes: k141_320_80
   Rhea 11708, 11709; KEGG R01130; MetaNetX MNXR100830

30. GMP synthase, EC 6.3.5.2
   ATP + Ammonium + Xanthosine 5'-phosphate => AMP + GMP + 2 H+ + Diphosphate  (cytosol)
   Genes: k141_320_81
   Rhea 18301, 18302; KEGG R01230; MetaNetX MNXR100383

31. GMP synthase, EC 6.3.5.2
   ATP + L-Glutamine + H2O + Xanthosine 5'-phosphate => AMP + L-Glutamate + GMP + 2 H+ + Diphosphate  (cytosol)
   Genes: k141_320_81
   Rhea 11680, 11681; KEGG R01231; MetaNetX MNXR100384

Genes: k141_692_65, k141_797_112, k141_234_1, k141_476_1, k141_476_2, k141_733_656, k141_338_156, k141_797_38, k141_797_39, k141_643_42, k141_692_235, k141_733_463, k141_304_9, k141_338_267, k141_692_133, k141_234_2, k141_320_89, k141_733_147, k141_499_92, k141_733_620, k141_338_88, k141_320_81, k141_320_80, k141_160_68, k141_499_86, k141_320_90, k141_320_115, k141_320_31, k141_733_482, k141_252_106, k141_338_132, k141_733_481, k141_160_52, k141_643_196, k141_733_500

Subsystem: Purine and Pyrimidine Biosynthesis